Galactose metabolism in Pseudoflavonifractor capillosus strain ATCC 29799
Subsystem of AGORA 1.03 Pseudoflavonifractor capillosus strain ATCC 29799, a genome-scale metabolic model of Pseudoflavonifractor capillosus strain ATCC 29799. It holds 6 reactions and 11 genes.

reaction | equation | compartment | EC | gene rule | PMID
LACZ: b-galactosidase | H2O + Lactose -> D-Galactose + D-glucose | cytosol | 3.2.1.108, 3.2.1.23 | 411467.6.peg.1144 or 411467.6.peg.2810 or 411467.6.peg.2828 or 411467.6.peg.3081 or 411467.6.peg.3217 or 411467.6.peg.3522 | -
GALK: Galactokinase | ATP + D-Galactose -> ADP + (2R,3R,4S,5R,6R)-3,4,5-trihydroxy-6-(hydroxymethyl)oxan-2-yl phosphate + H+ | cytosol | - | 411467.6.peg.3502 | -
GALT: Galactose-1-Phosphate Uridylyltransferase | (2R,3R,4S,5R,6R)-3,4,5-trihydroxy-6-(hydroxymethyl)oxan-2-yl phosphate + H+ + UTP <-> Diphosphate + UDP-D-galactose(2-) | cytosol | 2.7.7.10, 2.7.7.64 | 411467.6.peg.3504 | -
UDPG4E: UDPglucose 4-Epimerase | UDPglucose <-> UDP-D-galactose(2-) | cytosol | 5.1.3.2 | 411467.6.peg.3503 or 411467.6.peg.855 | -
UGLT: UDPglucose-Hexose-1-Phosphate Uridylyltransferase | (2R,3R,4S,5R,6R)-3,4,5-trihydroxy-6-(hydroxymethyl)oxan-2-yl phosphate + UDPglucose <-> D-Glucose 1-phosphate + UDP-D-galactose(2-) | cytosol | 2.7.7.12 | - | -
GALU: UTP-Glucose-1-Phosphate Uridylyltransferase | D-Glucose 1-phosphate + H+ + UTP <-> Diphosphate + UDPglucose | cytosol | - | 411467.6.peg.1888 | -